One subsystem of AGORA2 Neisseria flavescens SK114, a genome-scale metabolic model of Neisseria flavescens SK114, version 2.01: 5 reactions and 2 genes.
Reactions are grouped by the subsystem they have in other AGORA2 strains.

- Chloramphenicol + H+ + NADPH <=> H2O + NADP+ + Nitrosochloramphenicol in the cytoplasm. Chloramphenicol Microbiota nitroreduction, encoded by 596320.3.1452.peg or 596320.3.1685.peg.
- 4 H+ [cytoplasm] + 0.5 O2 [cytoplasm] + Ubiquinol-8 [cytoplasm] => H2O [cytoplasm] + 4 H+ [periplasm] + Ubiquinone-8 [cytoplasm]. Cytochrome Cbb3 oxidase (Ubiquinol), periplasmatic, no gene assigned.
- Clonazepam + 3 H+ + 3 NADPH <=> 7-Aminoclonazepam + 2 H2O + 3 NADP+ in the cytoplasm. Clonazepam Microbiota nitroreduction, encoded by 596320.3.1452.peg or 596320.3.1685.peg.
- Menaquinol 8 [cytoplasm] + 2 Nitric oxide [periplasm] => H2O [periplasm] + Menaquinone 8 [cytoplasm] + Nitrous oxide [periplasm]. Nitric oxide reductase (Menaquinol), periplasmatic, no gene assigned.
- 3 H+ + 3 NADPH + Nitrazepam, Benzalin, Neozepam <=> 7-Amino Nitrozepam + 2 H2O + 3 NADP+ in the cytoplasm. Nitrazepam Microbiota nitroreduction, encoded by 596320.3.1452.peg or 596320.3.1685.peg.

Subsystem: Drug metabolism